One subsystem of Lactobacillus casei strain 844_LCAS (Tjmoutinho/Lactobacillus), a genome-scale metabolic model of Lacticaseibacillus casei: 6 reactions and 3 genes.
The model file names no subsystems; reactions are grouped by the subsystem or pathway that their identifiers have in BiGG, VMH, KEGG or MetaCyc, so a group may be only a fragment of its pathway.

1. chenodeoxycholoyltaurine amidohydrolase, EC 3.5.1.24, 3.5.1.74
   H2O + Taurochenodeoxycholate <=> Taurine + Chenodiol  (cytosol)
   Genes: 1582__SBML_DOTSBML_DOT__peg.276 or 1582__SBML_DOTSBML_DOT__peg.958

2. Taurocholate amidohydrolase, EC 3.5.1.24
   H2O + Taurocholate <=> Taurine + Cholate  (cytosol)
   Genes: 1582__SBML_DOTSBML_DOT__peg.276 or 1582__SBML_DOTSBML_DOT__peg.958

3. Glycocholate amidohydrolase, EC 3.5.1.24
   H2O + Glycocholate <=> Glycine + Cholate  (cytosol)
   Genes: 1582__SBML_DOTSBML_DOT__peg.276 or 1582__SBML_DOTSBML_DOT__peg.958

4. Glycochenodeoxycholate amidohydrolase, EC 3.5.1.24
   H2O + Glycochenodeoxycholate <=> Glycine + Chenodiol  (cytosol)
   Genes: 1582__SBML_DOTSBML_DOT__peg.276 or 1582__SBML_DOTSBML_DOT__peg.958

5. 3alpha,7alpha,12alpha-trihydroxy-5beta-cholanoyl-CoA:propanoyl-CoA C-acyltransferase, EC 2.3.1.176
   Propionyl-CoA + Choloyl-CoA <=> CoA + 3alpha,7alpha,12alpha-Trihydroxy-5beta-24-oxocholestanoyl-CoA  (cytosol)
   Genes: 1582__SBML_DOTSBML_DOT__peg.157

6. Propanoyl-CoA:acetyl-CoA C-acyltransferase, EC 2.3.1.176
   Propionyl-CoA + Chenodeoxycholoyl-CoA <=> CoA + 3alpha,7alpha-Dihydroxy-5beta-24-oxocholestanoyl-CoA  (cytosol)
   Genes: 1582__SBML_DOTSBML_DOT__peg.157

Genes: 1582__SBML_DOTSBML_DOT__peg.276, 1582__SBML_DOTSBML_DOT__peg.958, 1582__SBML_DOTSBML_DOT__peg.157

Subsystem: Primary bile acid biosynthesis